Pathway: Non-homologous end-joining - Mesorhizobium sp. PAMC28654
KEGG pathway mesi03450
Organism: Mesorhizobium sp. PAMC28654 (Prokaryotes > Bacteria > Alphaproteobacteria > Mesorhizobium)
Genes are placed on KEGG's reference pathway by orthology. The organism may not use every step.
Only part of this genome's gene assignments is listed here.
Class: Genetic Information Processing > Replication and repair

## Genes
  ligD (LGH82_18225): bifunctional non-homologous end joining protein LigD [K01971; EC 6.5.1.1]
  ligD (LGH82_29535): bifunctional non-homologous end joining protein LigD [K01971; EC 6.5.1.1]
